Lysine biosynthesis in Rhodospirillum rubrum (strain ATCC 11170 / NCIB 8255)
Subsystem of Path2Models BMID000000141321, a genome-scale metabolic model of Rhodospirillum rubrum (strain ATCC 11170 / NCIB 8255). It holds 18 reactions and 36 genes.
The model assigns no subsystems; reactions are grouped by the KEGG pathway of their KEGG reaction, so a group may be only a fragment of its pathway. Arrows are two-way because the pipeline did not curate directions.

1. ATP:L-aspartate 4-phosphotransferase (MNXR861_i), EC 2.7.2.4
   ATP + L-aspartate(1-) <-> 4-phosphonato-L-aspartic acid(2-) + ADP  (intracellular)
   Genes: Rru_A0743 or MetaCyc_GCN1_758_MONOMER

2. L-Aspartate-4-semialdehyde:NADP+ oxidoreductase (phosphorylating) (MNXR832_i), EC 1.2.1.11
   H(+) + 4-phosphonato-L-aspartic acid(2-) + NADPH <-> L-aspartate 4-semialdehyde + NADP(+) + phosphate  (intracellular)
   Genes: Rru_A1196 or MetaCyc_GCN1_1219_MONOMER

3. L-Homoserine:NAD+ oxidoreductase (MNXR3044_i), EC 1.1.1.3
   H(+) + NADH(2-) + L-aspartate 4-semialdehyde <-> L-homoserine zwitterion + NAD(+)  (intracellular)
   Genes: Rru_A2410

4. L-homoserine:NADP+ oxidoreductase (MNXR3045_i), EC 1.1.1.3
   H(+) + L-aspartate 4-semialdehyde + NADPH <-> L-homoserine zwitterion + NADP(+)  (intracellular)
   Genes: Rru_A2410 or MetaCyc_GCN1_2452_MONOMER

5. 2,3,4,5-Tetrahydrodipicolinate:NADP+ oxidoreductase (MNXR1556_i), EC 1.3.1.26
   H(+) + NADPH + (S)-2,3-dihydrodipicolinate <-> (S)-2,3,4,5-tetrahydrodipicolinate(2-) + NADP(+)  (intracellular)
   Genes: Rru_A0154

6. 2,3,4,5-Tetrahydrodipicolinate:NAD+ oxidoreductase (MNXR15595_i), EC 1.3.1.26
   H(+) + NADH(2-) + (S)-2,3-dihydrodipicolinate <-> (S)-2,3,4,5-tetrahydrodipicolinate(2-) + NAD(+)  (intracellular)
   Genes: Rru_A0154

7. Succinyl-CoA:2,3,4,5-tetrahydropyridine-2,6-dicarboxylate N-succinyltransferase (MNXR5036_i), EC 2.3.1.117
   H2O + (S)-2,3,4,5-tetrahydrodipicolinate(2-) + succinyl-CoA(5-) <-> CoA + L-2-succinylamino-6-oxoheptanedioate(3-)  (intracellular)
   Genes: Rru_A3479

8. N-Succinyl-L-2,6-diaminoheptanedioate:2-oxoglutarate amino-transferase (MNXR32377_i), EC 2.6.1.17
   L-2-succinylamino-6-oxoheptanedioate(3-) + L-glutamate <-> N-(3-carboxylatopropionyl)-LL-2,6-diaminopimelate(2-) + 2-oxoglutarate  (intracellular)
   Genes: Rru_A0176 or Rru_A1147 or Rru_A3277 or MetaCyc_GCN1_1170_MONOMER

9. acetyl-CoA:2-oxoglutarate C-acetyltransferase (thioester-hydrolysing, carboxymethyl forming) (MNXR2925_i), EC 2.3.3.14, 4.1.3.21
   H2O + 2-oxoglutarate + acetyl-CoA(4-) <-> H(+) + (2R)-homocitrate + CoA  (intracellular)
   Genes: Rru_A2269 or MetaCyc_GCN1_2305_MONOMER

10. 2-Hydroxybutane-1,2,4-tricarboxylate hydro-lyase (MNXR3441_i), EC 4.2.1.114, 4.2.1.36, 4.2.1.79
   H2O + but-1-ene-1,2,4-tricarboxylate <-> (2R)-homocitrate  (intracellular)
   Genes: Rru_A3511

11. L-2-aminoadipate:2-oxoglutarate aminotransferase (MNXR30562_i), EC 2.6.1.39
   2-oxoglutarate + L-2-aminoadipate <-> 2-oxoadipate(2-) + L-glutamate  (intracellular)
   Genes: MetaCyc_GCN1_1166_MONOMER or MetaCyc_GCN1_1957_MONOMER or MetaCyc_GCN1_3057_MONOMER

12. N-Succinyl-LL-2,6-diaminoheptanedioate amidohydrolase (MNXR4792_i), EC 3.5.1.18
   succinate(2-) + (2S,6S)-2,6-diaminopimelic acid dizwitterion <-> N-(3-carboxylatopropionyl)-LL-2,6-diaminopimelate(2-) + H2O  (intracellular)
   Genes: Rru_A3480 or MetaCyc_GCN1_3541_MONOMER

13. R04336 (MNXR15641_i), EC 3.5.99.-
   H(+) + H2O + (S)-2,3,4,5-tetrahydrodipicolinate(2-) <-> (S)-2-amino-6-oxopimelate  (intracellular)

14. L-aspartate-4-semialdehyde hydro-lyase [adding pyruvate and cyclizing; (2S,4S)-4-hydroxy-2,3,4,5-tetrahydrodipicolinate-forming] (MNXR61396_i), EC 4.3.3.-, 4.3.3.7
   pyruvate + L-aspartate 4-semialdehyde <-> H(+) + H2O + (4S)-4-hydroxy-2,3,4,5-tetrahydro-(2S)-dipicolinate  (intracellular)
   Genes: Rru_A1865 or Rru_A2066 or Rru_A3342 or MetaCyc_GCN1_1897_MONOMER or MetaCyc_GCN1_2100_MONOMER or MetaCyc_GCN1_3402_MONOMER

15. UDP-N-acetylmuramoyl-L-alanyl-D-glutamyl-meso-2,6-diaminoheptanedioate:D-alanyl-D-alanine ligase(ADP-forming) (MNXR5251_i), EC 6.3.2.10, 6.3.2.15
   H(+) + UDP-N-acetylmuramoyl-L-alanyl-D-glutamyl-6-carboxy-L-lysyl-D-alanyl-D-alanine + ADP + phosphate <-> UDP-N-acetylmuramoyl-L-alanyl-D-gamma-glutamyl-meso-2,6-diaminoheptanedioate(4-) + ATP + D-alanyl-D-alanine  (intracellular)
   Genes: Rru_A0954 or MetaCyc_GCN1_975_MONOMER

16. UDP-N-acetylmuramoyl-L-alanyl-D-glutamate:(L)-meso-2,6-diaminoheptanedioate gamma-ligase (ADP-forming) (MNXR5186_i), EC 6.3.2.13
   H(+) + UDP-N-acetylmuramoyl-L-alanyl-D-gamma-glutamyl-meso-2,6-diaminoheptanedioate(4-) + ADP + phosphate <-> ATP + meso-2,6-diaminopimelic acid dizwitterion + UDP-N-acetylmuramoyl-L-alanyl-D-glutamate(4-)  (intracellular)
   Genes: Rru_A0955 or MetaCyc_GCN1_976_MONOMER

17. LL-2,6-Diaminoheptanedioate 2-epimerase (MNXR1432_i), EC 5.1.1.7
   (2S,6S)-2,6-diaminopimelic acid dizwitterion <-> meso-2,6-diaminopimelic acid dizwitterion  (intracellular)
   Genes: Rru_A1183 or MetaCyc_GCN1_1206_MONOMER

18. meso-2,6-diaminoheptanedioate carboxy-lyase (L-lysine-forming) (MNXR1430_i), EC 4.1.1.20
   H(+) + meso-2,6-diaminopimelic acid dizwitterion <-> CO(2) + L-lysinium(1+)  (intracellular)
   Genes: Rru_A0396 or Rru_A3135 or MetaCyc_GCN1_409_MONOMER or MetaCyc_GCN1_3189_MONOMER

Genes: Rru_A0743, MetaCyc_GCN1_758_MONOMER, Rru_A1196, MetaCyc_GCN1_1219_MONOMER, Rru_A2410, MetaCyc_GCN1_2452_MONOMER, Rru_A0954, MetaCyc_GCN1_975_MONOMER, Rru_A1865, Rru_A2066, Rru_A3342, MetaCyc_GCN1_1897_MONOMER, MetaCyc_GCN1_2100_MONOMER, MetaCyc_GCN1_3402_MONOMER, Rru_A0154, Rru_A3479, Rru_A0176, Rru_A1147, Rru_A3277, MetaCyc_GCN1_1170_MONOMER, Rru_A3480, MetaCyc_GCN1_3541_MONOMER, Rru_A1183, MetaCyc_GCN1_1206_MONOMER, Rru_A0396, Rru_A3135, MetaCyc_GCN1_409_MONOMER, MetaCyc_GCN1_3189_MONOMER, Rru_A2269, MetaCyc_GCN1_2305_MONOMER, Rru_A0955, MetaCyc_GCN1_976_MONOMER, Rru_A3511, MetaCyc_GCN1_1166_MONOMER, MetaCyc_GCN1_1957_MONOMER, MetaCyc_GCN1_3057_MONOMER